One subsystem of 1776391.3 (emmamglass/ProbioticsAndWomensHealth), a genome-scale metabolic model of Romboutsia timonensis: 18 reactions and 24 genes.
The model file names no subsystems; reactions are grouped by the subsystem or pathway that their identifiers have in BiGG, VMH, KEGG or MetaCyc, so a group may be only a fragment of its pathway.
Gene identifiers with a prefix, such as nme:NMB0068, appear to be sequence matches in KEGG and can belong to other species.

reaction | equation | compartment | EC | gene rule | PMID
phosphoenolpyruvate:N-acetyl-D-mannosamine C-(1-carboxyvinyl)transferase (phosphate-hydrolysing, 2-carboxy-2-oxoethyl-forming) | Phosphoenolpyruvate + N-Acetyl-D-mannosamine + H2O -> 5-acetamido-3,5-dideoxy-D-glycero-beta-D-galacto-non-2-ulopyranosonate + Phosphate | cytosol | 2.5.1.56 | nme:NMB0068 | -
CTP:N-acetylneuraminate cytidylyltransferase | 5-acetamido-3,5-dideoxy-D-glycero-beta-D-galacto-non-2-ulopyranosonate + CTP -> CMP-N-acetylneuraminate + PPi + H+ | cytosol | 2.7.7.43 | rgn:RGna_11990 | -
Phosphoenolpyruvate:N-Acetyl-D-Mannosamine-6-Phosphate C-(1-Carboxyvinyl)Transferase (Phosphate-Hydrolysing, 2-Carboxy-2-Oxoethyl-Forming) | N-Acetylmannosamine 6-phosphate + H2O + Phosphoenolpyruvate -> N-Acetylneuraminate 9-phosphate + Phosphate | cytosol | 2.5.1.56, 2.5.1.57 | nme:NMB0068 | -
chitobiose N-acetylglucosaminohydrolase | Chitobiose + H2O <-> 2 N-Acetyl-beta-D-glucosamine | cytosol | 3.2.1.52 | abra:BN85314460 or ceu:A7L45_11595 or gdj:Gdia_1396 or rbar:AWN76_000305 or aaxa:NCTC10138_00181 | -
UDP-N-acetylmuramate:NADP+ oxidoreductase | UDP-MurNAc + NADP <-> NADPH + H+ + UDP-N-acetylglucosamine enolpyruvate | cytosol | 1.1.1.158, 1.3.1.98 | roc:HF520_14490 | -
UDP-N-acetylmuramate:NADP+ oxidoreductase | UDP-MurNAc + NAD <-> NADH + H+ + UDP-N-acetylglucosamine enolpyruvate | cytosol | 1.1.1.158, 1.3.1.98 | roc:HF520_14490 | -
Ctp:N-Glycoloylneuraminate Cytidylyltransferase | NeuNGc + CTP -> CMP-NeuNGc + PPi + H+ | cytosol | 2.7.7.43 | rgn:RGna_11990 | -
N-Acetyl-D-glucosamine-6-phosphate amidohydrolase | N-Acetyl-D-glucosamine 6-phosphate + H2O <-> Acetate + D-Glucosamine phosphate | cytosol | 3.5.1.25 | tto:Thethe_02000 or cbt:CLH_0680 | -
D-Glucosamine-6-Phosphate Aminohydrolase (Ketol Isomerizing) | D-Glucosamine phosphate + H2O <-> NH3 + 6-O-phosphonato-beta-D-fructofuranose | cytosol | 3.5.99.6 | tsg:HLK68_06355 or cbk:CLL_A0717 | -
Phosphoglucosamine Mutase | D-Glucosamine phosphate <-> D-Glucosamine1-phosphate | cytosol | 5.4.2.10 | roc:HF520_12500 | -
Glucosamine-1-Phosphate N-Acetyltransferase | Acetyl-CoA + D-Glucosamine1-phosphate -> CoA + H+ + N-Acetyl-D-glucosamine1-phosphate | cytosol | 2.3.1.157 | roc:HF520_14130 | -
Udp-N-Acetylglucosamine Diphosphorylase | N-Acetyl-D-glucosamine1-phosphate + UTP <-> PPi + UDP-N-acetylglucosamine | cytosol | 2.7.7.23 | roc:HF520_14130 | -
Phosphoenolpyruvate:Udp-N-Acetyl-D-Glucosamine 1-Carboxyvinyl-Transferase | UDP-N-acetylglucosamine + Phosphoenolpyruvate -> UDP-N-acetylglucosamine enolpyruvate + Phosphate | cytosol | 2.5.1.7 | pacd:EGX94_00050 or pdc:CDIF630_00239 or roc:HF520_10060 | -
UDP-N-acetyl-D-glucosamine 2-epimerase | UDP-N-acetylglucosamine <-> UDP-N-acetyl-D-mannosamine | cytosol | 5.1.3.14 | bfr:BF2569.1 or gka:GK3126 | -
UDP-N-acetyl-D-glucosamine 4-epimerase | UDP-N-acetylglucosamine <-> UDP-N-acetyl-D-galactosamine | cytosol | 5.1.3.2, 5.1.3.7 | psor:RSJ16_14015 | -
rxn04703 | UDP-N-acetyl-D-galactosamine + H2O + 2 NAD <-> UDP-N-acetyl-D-galactosaminuronic acid + 2 NADH + 3 H+ | cytosol | 1.1.1.- | psor:RSJ16_14020 | -
Udp-N-Acetylglucosamine Hydro-Lyase (Inverting; Udp-2-Acetamido-2,6-Dideoxy-Beta-L-Arabino-Hexos-4-Ulose-Forming) | UDP-N-acetylglucosamine -> UDP-2-acetamido-2,6-dideoxy-beta-L-arabino-4-hexulose + H2O | cytosol | 4.2.1.115 | gah:GAH_01467 or pln:Plano_2328 | -
Udp-4-Amino-4,6-Dideoxy-N-Acetyl-Beta-L-Altrosamine:2-Oxoglutarate Aminotransferase | UDP-2-acetamido-4-amino-2,4,6-trideoxy-beta-L-altrose + 2-Oxoglutarate <-> L-Glutamate + UDP-2-acetamido-2,6-dideoxy-beta-L-arabino-4-hexulose | cytosol | 2.6.1.92 | tid:Thein_0446 | -

Subsystem: Amino sugar and nucleotide sugar metabolism